One subsystem of KBase model GCF_001043175.1, a genome-scale metabolic model of Marinobacter psychrophilus: 63 reactions and 57 genes.
The model file names no subsystems; reactions are grouped by the subsystem or pathway that their identifiers have in BiGG, VMH, KEGG or MetaCyc, so a group may be only a fragment of its pathway.

- H+ [extracellular space] + Fumarate [extracellular space] <=> H+ [cytosol] + Fumarate [cytosol]. Transport of dicarboxylates, extracellular (EC 2.A.56.-.-), encoded by ABA45_RS01550 and ABA45_RS01350 and ABA45_RS01695 and ABA45_RS01570 and ABA45_RS10625 and ABA45_RS01905 and ABA45_RS15930 and ABA45_RS17495 and ABA45_RS15655 and ABA45_RS18010.
- Succinate [extracellular space] + H+ [extracellular space] <=> Succinate [cytosol] + H+ [cytosol]. Transport of succinate, extracellular (EC 2.A.56.-.-), encoded by ABA45_RS01550 and ABA45_RS01350 and ABA45_RS01695 and ABA45_RS01570 and ABA45_RS10625 and ABA45_RS01905 and ABA45_RS15930 and ABA45_RS17495 and ABA45_RS15655 and ABA45_RS18010.
- H2O [cytosol] + ATP [cytosol] + L-methionine R-oxide [extracellular space] => ADP [cytosol] + Phosphate [cytosol] + H+ [cytosol] + L-methionine R-oxide [cytosol]. L-methionine R-oxide transport via ABC system, encoded by ABA45_RS00750 and ABA45_RS00745.
- H2O [cytosol] + ATP [cytosol] + Pb [cytosol] => ADP [cytosol] + Phosphate [cytosol] + H+ [cytosol] + Pb [extracellular space]. Lead (Pb+2) ABC transporter, encoded by ABA45_RS17335 and ABA45_RS09300.
- H2O [cytosol] + ATP [cytosol] + L-alanylglycine [extracellular space] => ADP [cytosol] + Phosphate [cytosol] + H+ [cytosol] + L-alanylglycine [cytosol]. oligopeptide-transporting ATPase (EC 3.6.3.23, 3.A.1.5.-), encoded by (ABA45_RS01900 and ABA45_RS09670) or (ABA45_RS09660 and ABA45_RS14335) or ABA45_RS09665 or ABA45_RS12085 or ABA45_RS09650.
- H2O [cytosol] + ATP [cytosol] + ala-L-Thr-L [extracellular space] => ADP [cytosol] + Phosphate [cytosol] + H+ [cytosol] + ala-L-Thr-L [cytosol]. Dipeptide transport via ABC system (ala-thr) (EC 3.A.1.5.-), encoded by (ABA45_RS01900 and ABA45_RS09670) or (ABA45_RS09660 and ABA45_RS14335) or ABA45_RS09665 or ABA45_RS12085 or ABA45_RS09650.
- PPi [cytosol] + H+ [cytosol] => PPi [extracellular space] + H+ [extracellular space]. phosphate ABC transporter permease protein, encoded by ABA45_RS16815.
- H2O [cytosol] + ATP [cytosol] + ala-L-glu-L [extracellular space] => ADP [cytosol] + Phosphate [cytosol] + H+ [cytosol] + ala-L-glu-L [cytosol]. Dipeptide transport via ABC system (ala-glu) (EC 3.A.1.5.-), encoded by (ABA45_RS01900 and ABA45_RS09670) or (ABA45_RS09660 and ABA45_RS14335) or ABA45_RS09665 or ABA45_RS12085 or ABA45_RS09650.
- Phosphoenolpyruvate [cytosol] + Salicin [extracellular space] <=> Pyruvate [cytosol] + Salicin-6P [cytosol]. salicin transport via PEP:Pyr PTS, encoded by ABA45_RS03580.
- H+ [extracellular space] + L-Leucine [extracellular space] <=> H+ [cytosol] + L-Leucine [cytosol]. Branched chain amino acid:H+ symporter (Leucine), encoded by ABA45_RS08580.
- H2O [cytosol] + ATP [cytosol] + Cys-Gly [extracellular space] => ADP [cytosol] + Phosphate [cytosol] + H+ [cytosol] + Cys-Gly [cytosol]. oligopeptide-transporting ATPase (EC 3.6.3.23, 3.A.1.5.-), encoded by (ABA45_RS01900 and ABA45_RS09670) or (ABA45_RS09660 and ABA45_RS14335) or ABA45_RS09665 or ABA45_RS12085 or ABA45_RS09650.
- NH3 [extracellular space] <=> NH3 [cytosol]. Ammonia transport via diffusion, encoded by ABA45_RS02710 and ABA45_RS06390.
- H2O [cytosol] + ATP [cytosol] + Gly-Met [extracellular space] => ADP [cytosol] + Phosphate [cytosol] + H+ [cytosol] + Gly-Met [cytosol]. oligopeptide-transporting ATPase (EC 3.6.3.23, 3.A.1.5.-), encoded by (ABA45_RS01900 and ABA45_RS09670) or (ABA45_RS09660 and ABA45_RS14335) or ABA45_RS09665 or ABA45_RS12085 or ABA45_RS09650.
- 0.5 O2 [cytosol] + 2.5 H+ [cytosol] + Ubiquinol-8 [cytosol] => H2O [cytosol] + 2.5 H+ [extracellular space] + Ubiquinone-8 [cytosol]. cytochrome oxidase bo3 (ubiquinol-8: 2.5 protons), encoded by ABA45_RS09700 or ABA45_RS08150 or (ABA45_RS03965 and ABA45_RS03970) or (ABA45_RS09710 and ABA45_RS09715).
- H+ [extracellular space] + Palmitate [extracellular space] <=> H+ [cytosol] + Palmitate [cytosol]. Hexadecanoate transport via proton symport, encoded by ABA45_RS02795.
- H2O [cytosol] + ATP [cytosol] + ala-L-asp-L [extracellular space] => ADP [cytosol] + Phosphate [cytosol] + H+ [cytosol] + ala-L-asp-L [cytosol]. oligopeptide-transporting ATPase (EC 3.6.3.23, 3.A.1.5.-), encoded by (ABA45_RS01900 and ABA45_RS09670) or (ABA45_RS09660 and ABA45_RS14335) or ABA45_RS09665 or ABA45_RS12085 or ABA45_RS09650.
- H+ [extracellular space] + L-Isoleucine [extracellular space] <=> H+ [cytosol] + L-Isoleucine [cytosol]. Branched chain amino acid:H+ symporter (Isoleucine), encoded by ABA45_RS08580.
- H2O [cytosol] + ATP [cytosol] + Gly-Phe [extracellular space] => ADP [cytosol] + Phosphate [cytosol] + H+ [cytosol] + Gly-Phe [cytosol]. Gly-Phe ABC transporters (EC 3.A.1.5.-), encoded by (ABA45_RS01900 and ABA45_RS09670) or (ABA45_RS09660 and ABA45_RS14335) or ABA45_RS09665 or ABA45_RS12085 or ABA45_RS09650.
- H2O [cytosol] + ATP [cytosol] + Gly-Cys [extracellular space] => ADP [cytosol] + Phosphate [cytosol] + H+ [cytosol] + Gly-Cys [cytosol]. Gly-Cys ABC transporters (EC 3.A.1.5.-), encoded by (ABA45_RS01900 and ABA45_RS09670) or (ABA45_RS09660 and ABA45_RS14335) or ABA45_RS09665 or ABA45_RS12085 or ABA45_RS09650.
- H2O [cytosol] + ATP [cytosol] + Gly-Gln [extracellular space] => ADP [cytosol] + Phosphate [cytosol] + H+ [cytosol] + Gly-Gln [cytosol]. oligopeptide-transporting ATPase (EC 3.6.3.23, 3.A.1.5.-), encoded by (ABA45_RS01900 and ABA45_RS09670) or (ABA45_RS09660 and ABA45_RS14335) or ABA45_RS09665 or ABA45_RS12085 or ABA45_RS09650.
- H+ [extracellular space] + Allantoin [extracellular space] <=> H+ [cytosol] + Allantoin [cytosol]. allantoin transport in via proton symport, encoded by ABA45_RS04425.
- H2O [cytosol] + ATP [cytosol] + Vitamin B12r [extracellular space] => ADP [cytosol] + Phosphate [cytosol] + H+ [cytosol] + Vitamin B12r [cytosol]. ATP phosphohydrolase (vitamin B12-importing) (EC 3.6.3.33), encoded by ABA45_RS00840.
- H+ [extracellular space] + Cytosine [extracellular space] <=> H+ [cytosol] + Cytosine [cytosol]. cytosine transport in via proton symport, encoded by ABA45_RS13710 or ABA45_RS04425.
- L-Malate [extracellular space] + Na+ [extracellular space] <=> L-Malate [cytosol] + Na+ [cytosol]. Na+/malate symporter, encoded by ABA45_RS04730.
- H+ [extracellular space] + L-Malate [extracellular space] <=> H+ [cytosol] + L-Malate [cytosol]. Maltose permease MAL31 (EC 2.A.56.-.-), encoded by ABA45_RS04730.
- H+ [extracellular space] + Thiamin [extracellular space] <=> H+ [cytosol] + Thiamin [cytosol]. Thiamine transporter, encoded by ABA45_RS04425.
- H2O [cytosol] + ATP [cytosol] + Thyminose [extracellular space] => ADP [cytosol] + Phosphate [cytosol] + H+ [cytosol] + Thyminose [cytosol]. monosaccharide-transporting ATPase (EC 3.6.3.17), encoded by ABA45_RS09570.
- Phosphate [cytosol] + H+ [cytosol] => Phosphate [extracellular space] + H+ [extracellular space]. Inorganic phosphate transporter (EC 2.A.20.-.-), encoded by ABA45_RS16815.
- Zn2+ [cytosol] + H+ [extracellular space] + K+ [extracellular space] <=> Zn2+ [extracellular space] + H+ [cytosol] + K+ [cytosol]. ZN2t4, encoded by ABA45_RS14930.
- H2O [cytosol] + ATP [cytosol] + Gly-Tyr [extracellular space] => ADP [cytosol] + Phosphate [cytosol] + H+ [cytosol] + Gly-Tyr [cytosol]. Gly-Try ABC transporters (EC 3.A.1.5.-), encoded by (ABA45_RS01900 and ABA45_RS09670) or (ABA45_RS09660 and ABA45_RS14335) or ABA45_RS09665 or ABA45_RS12085 or ABA45_RS09650.
- H+ [cytosol] + Na+ [extracellular space] <=> H+ [extracellular space] + Na+ [cytosol]. Proton sodium antiport, encoded by ABA45_RS02685.
- H+ [extracellular space] + Myristic acid [extracellular space] <=> H+ [cytosol] + Myristic acid [cytosol]. Tetradecanoate transport via proton symport, encoded by ABA45_RS02795.
- Co2+ [cytosol] <=> Co2+ [extracellular space]. cobalt transport in/out via permease (no H+), encoded by ABA45_RS07475.
- H2O [cytosol] + ATP [cytosol] + L-Methionine S-oxide [extracellular space] => ADP [cytosol] + Phosphate [cytosol] + H+ [cytosol] + L-Methionine S-oxide [cytosol]. L-methionine S-oxide transport via ABC system, encoded by ABA45_RS00750 and ABA45_RS00745.
- Cl- [cytosol] <=> Cl- [extracellular space]. chlorideion transport out via diffusion, encoded by ABA45_RS03040.
- 2-Oxoglutarate [extracellular space] + H+ [extracellular space] <=> 2-Oxoglutarate [cytosol] + H+ [cytosol]. Transport of a-ketoglutarate, extracellular (EC 2.A.1.6.-), encoded by ABA45_RS04730.
- H2O [cytosol] + ATP [cytosol] + Ala-Leu [extracellular space] => ADP [cytosol] + Phosphate [cytosol] + H+ [cytosol] + Ala-Leu [cytosol]. oligopeptide-transporting ATPase (EC 3.6.3.23, 3.A.1.5.-), encoded by (ABA45_RS01900 and ABA45_RS09670) or (ABA45_RS09660 and ABA45_RS14335) or ABA45_RS09665 or ABA45_RS12085 or ABA45_RS09650.
- H+ [extracellular space] + K+ [extracellular space] + Cd2+ [cytosol] <=> H+ [cytosol] + K+ [cytosol] + Cd2+ [extracellular space]. cadminum transport out via antiport, encoded by ABA45_RS14930.
- H2O [cytosol] + ATP [cytosol] + gly-asp-L [extracellular space] => ADP [cytosol] + Phosphate [cytosol] + H+ [cytosol] + gly-asp-L [cytosol]. oligopeptide-transporting ATPase (EC 3.6.3.23), encoded by (ABA45_RS01900 and ABA45_RS09670) or (ABA45_RS09660 and ABA45_RS14335) or ABA45_RS09665 or ABA45_RS12085 or ABA45_RS09650.
- H+ [extracellular space] + Nitrate [extracellular space] <=> H+ [cytosol] + Nitrate [cytosol]. nitrate transport in via proton symport, encoded by ABA45_RS15180 and ABA45_RS15170 and ABA45_RS15015.
- H+ [extracellular space] + HYXN [extracellular space] <=> H+ [cytosol] + HYXN [cytosol]. Hypoxanthine ion-coupled transport, encoded by ABA45_RS13130.
- H2O [cytosol] + ATP [cytosol] + gly-pro-L [extracellular space] => ADP [cytosol] + Phosphate [cytosol] + H+ [cytosol] + gly-pro-L [cytosol]. Dipeptide transport via ABC system (gly-pro-L) (EC 3.A.1.5.-), encoded by (ABA45_RS01900 and ABA45_RS09670) or (ABA45_RS09660 and ABA45_RS14335) or ABA45_RS09665 or ABA45_RS12085 or ABA45_RS09650.
- Sulfate [extracellular space] + H+ [extracellular space] <=> Sulfate [cytosol] + H+ [cytosol]. sulfate transport in via proton symport (EC 2.A.53.-.-), encoded by ABA45_RS12055.
- 0.5 O2 [cytosol] + 6 H+ [cytosol] + 2 Cytochrome c2+ [cytosol] <=> H2O [cytosol] + 4 H+ [extracellular space] + 2 Cytochrome c3+ [cytosol]. cytochrome-c oxidase (H+/e- = 2) (EC 1.9.3.1), encoded by ABA45_RS00290 and ABA45_RS00295 and ABA45_RS00300.
- H2O [cytosol] + ATP [cytosol] + D-Ribose [cytosol] => ADP [cytosol] + Phosphate [cytosol] + H+ [cytosol] + D-Ribose [extracellular space]. D-ribose transport out via ABC system (EC 3.A.1.2.-), encoded by ABA45_RS09570.
- H2O [cytosol] + ATP [cytosol] + Gly-Leu [extracellular space] => ADP [cytosol] + Phosphate [cytosol] + H+ [cytosol] + Gly-Leu [cytosol]. Gly-Leu ABC transporters (EC 3.A.1.5.-), encoded by (ABA45_RS01900 and ABA45_RS09670) or (ABA45_RS09660 and ABA45_RS14335) or ABA45_RS09665 or ABA45_RS12085 or ABA45_RS09650.
- O2 [extracellular space] <=> O2 [cytosol]. O2 transport via diffusion, no gene assigned.
- H2O [cytosol] + ATP [cytosol] + Vitamin B12 [extracellular space] => ADP [cytosol] + Phosphate [cytosol] + H+ [cytosol] + Vitamin B12 [cytosol]. Vitamin ABC transport, encoded by ABA45_RS00840.
- H+ [extracellular space] + Choline [extracellular space] <=> H+ [cytosol] + Choline [cytosol]. choline transport via proton symport, encoded by ABA45_RS14985 and ABA45_RS05630 and ABA45_RS05870 and ABA45_RS16175 and ABA45_RS16170.
- H2O [cytosol] + ATP [cytosol] + gly-glu-L [extracellular space] => ADP [cytosol] + Phosphate [cytosol] + H+ [cytosol] + gly-glu-L [cytosol]. Dipeptide transport via ABC system (gly-glu), encoded by (ABA45_RS01900 and ABA45_RS09670) or (ABA45_RS09660 and ABA45_RS14335) or ABA45_RS09665 or ABA45_RS12085 or ABA45_RS09650.
- H+ [extracellular space] + L-Valine [extracellular space] <=> H+ [cytosol] + L-Valine [cytosol]. L-valine transport in via proton symport, encoded by ABA45_RS08580.
- H2O [cytosol] + ATP [cytosol] + Ala-Gln [extracellular space] => ADP [cytosol] + Phosphate [cytosol] + H+ [cytosol] + Ala-Gln [cytosol]. oligopeptide-transporting ATPase (EC 3.6.3.23, 3.A.1.5.-), encoded by (ABA45_RS01900 and ABA45_RS09670) or (ABA45_RS09660 and ABA45_RS14335) or ABA45_RS09665 or ABA45_RS12085 or ABA45_RS09650.
- H+ [extracellular space] + Uracil [extracellular space] <=> H+ [cytosol] + Uracil [cytosol]. Uracil permease (EC 2.A.40.-.-), encoded by ABA45_RS04425 or ABA45_RS05250.
- H2O [cytosol] + ATP [cytosol] + met-L-ala-L [extracellular space] => ADP [cytosol] + Phosphate [cytosol] + H+ [cytosol] + met-L-ala-L [cytosol]. Dipeptide transport via ABC system (met-ala) (EC 3.A.1.5.-), encoded by (ABA45_RS01900 and ABA45_RS09670) or (ABA45_RS09660 and ABA45_RS14335) or ABA45_RS09665 or ABA45_RS12085 or ABA45_RS09650.
- H2O [cytosol] + ATP [cytosol] + gly-asn-L [extracellular space] => ADP [cytosol] + Phosphate [cytosol] + H+ [cytosol] + gly-asn-L [cytosol]. Dipeptide transport via ABC system (gly-asn) (EC 3.A.1.5.-), encoded by (ABA45_RS01900 and ABA45_RS09670) or (ABA45_RS09660 and ABA45_RS14335) or ABA45_RS09665 or ABA45_RS12085 or ABA45_RS09650.
- H+ [extracellular space] + ocdca [extracellular space] <=> H+ [cytosol] + ocdca [cytosol]. Octadecanoate transport via proton symport, encoded by ABA45_RS02795.
- H2O [cytosol] + ATP [cytosol] + Ala-His [extracellular space] => ADP [cytosol] + Phosphate [cytosol] + H+ [cytosol] + Ala-His [cytosol]. oligopeptide-transporting ATPase (EC 3.6.3.23, 3.A.1.5.-), encoded by (ABA45_RS01900 and ABA45_RS09670) or (ABA45_RS09660 and ABA45_RS14335) or ABA45_RS09665 or ABA45_RS12085 or ABA45_RS09650.
- CO2 [extracellular space] <=> CO2 [cytosol]. CO2 transporter via diffusion, no gene assigned.
- 4-Hydroxy-benzylalcohol [cytosol] => 4-Hydroxy-benzylalcohol [extracellular space]. transport of 4-hydroxybenzyl alcohol [extraorganism-cytosol](passive), no gene assigned.
- H2O [cytosol] + ATP [cytosol] + Cu2+ [extracellular space] => ADP [cytosol] + Phosphate [cytosol] + Cu2+ [cytosol] + H+ [cytosol]. Copper transport via ABC system, encoded by ABA45_RS11290 and ABA45_RS17335 and ABA45_RS09300.
- H2O [cytosol] + ATP [cytosol] + Cu2+ [cytosol] => ADP [cytosol] + Phosphate [cytosol] + Cu2+ [extracellular space] + H+ [cytosol]. Copper-transporting ATPase (EC 3.6.3.-, 3.6.3.4, 3.A.3.-.-), encoded by ABA45_RS11290 and ABA45_RS17335 and ABA45_RS09300.
- H2O [cytosol] + ATP [cytosol] + Mg [extracellular space] => ADP [cytosol] + Phosphate [cytosol] + H+ [cytosol] + Mg [cytosol]. Mg2+-importing ATPase (EC 3.6.3.2, 7.2.2.m), no gene assigned.
- Mg [cytosol] <=> Mg [extracellular space]. magnesium transport in/out via permease (no H+) (EC 1.A.35.-.-), encoded by ABA45_RS07475.

Subsystem: Transport